EMBL GEMs Ramlibacter tataouinensis TTB310, a genome-scale metabolic model of Ramlibacter tataouinensis TTB310: subsystems with one or two reactions
The model file names no subsystems; reactions are grouped by the subsystem or pathway that their identifiers have in BiGG, VMH, KEGG or MetaCyc, so a group may be only a fragment of its pathway.

- CoA + 3-Oxoadipyl-CoA -> Acetyl-CoA + Succinyl-CoA in the cytosol. 3-oxoadipyl-CoA thiolase (EC 2.3.1.174), encoded by WP_013901132.1 or WP_013902732.1.
Subsystem: Benzoate degradation

- (S)-2-Acetolactate + H+ -> CO2 + R Acetoin in the cytosol. Acetolactate decarboxylase (EC 4.1.1.5), no gene assigned.
Subsystem: Carbohydrate Metabolism

- ATP + CoA + Propionate (n-C3:0) -> AMP + Propanoyl-CoA + Diphosphate in the cytosol. Acetyl-CoA synthase (propionate) (EC 6.2.1.17), encoded by WP_041674919.1.
- CoA + NAD+ + (S)-Methylmalonate semialdehyde -> CO2 + NADH + Propanoyl-CoA in the cytosol. (S)-Methylmalonate semialdehyde:NAD+ oxidoreductase (CoA-propanoylating) (EC 1.2.1.27), encoded by WP_013899601.1.
Subsystem: Propanoate metabolism

- Adenosine + GTP -> AMP + GDP + H+ in the cytosol. Adenosine kinase, encoded by WP_013900319.1.
- Adenosine + DGTP -> AMP + DGDP + H+ in the cytosol. Adenosine kinase, encoded by WP_013900319.1.
Subsystem: Purine synthesis

- 5-amino-1-(5-phospho-D-ribosyl)imidazole + 2 H+ -> 4-Amino-5-hydroxymethyl-2-methylpyrimidine + Glycolaldehyde + Phosphate in the cytosol. 4 amino 5 hydroxymethyl 2 methylpyrimidine synthetase, no gene assigned.
Subsystem: Thiamine metabolism

- 5-amino-1-(5-phospho-D-ribosyl)imidazole + H2O -> 4-Amino-5-hydroxymethyl-2-methylpyrimidine + Glycolaldehyde + 0.5 O2 + Phosphate in the cytosol. 4 amino 5 hydroxymethyl 2 methylpyrimidine synthetase, no gene assigned.
Subsystem: Coenzymes and prosthetic groups

- 5-amino-1-(5-phospho-D-ribosyl)imidazole + ATP + CO2 + H2O -> 5-amino-1-(5-phospho-D-ribosyl)imidazole-4-carboxylate + ADP + 2 H+ + Phosphate in the cytosol. Phosphoribosylaminoimidazole carboxylase  ATP dependent, encoded by WP_013903018.1 and WP_013903019.1.
Subsystem: Purine metabolism (De novo)

- 5-amino-1-(5-phospho-D-ribosyl)imidazole + CO2 <-> 5-amino-1-(5-phospho-D-ribosyl)imidazole-4-carboxylate + H+ in the cytosol. Phosphoribosylaminoimidazole carboxylase (EC 4.1.1.21), encoded by WP_013903018.1 and WP_013903019.1.
Subsystem: IMP Biosynthesis

- NAD+ + Dihydrolipoamide -> H+ + NADH + Lipoamide in the cytosol. Pyruvate dehydrogenase (dihydrolipoamide dehydrogenase) reversible (EC 1.8.1.4), encoded by WP_013901204.1.
- 2-Oxoglutarate + H+ + Lipoamide <-> CO2 + S Succinyldihydrolipoamide in the cytosol. Oxoglutarate dehydrogenase (lipoamide) (EC 1.2.4.2), encoded by WP_013901202.1.
Subsystem: TCA cycle

- 2-Oxoglutarate + D-Alanine <-> D-Glutamate + Pyruvate in the cytosol. D-alanine transaminase (EC 2.6.1.21), encoded by WP_013899657.1.
Subsystem: Stickland Reaction

- D-Glyceraldehyde + H+ + NADPH -> Glycerol + NADP+ in the cytosol. Alcohol dehydrogenase  glycerol  NADP (EC 1.1.1.72), encoded by WP_013901710.1.
- D-Glyceraldehyde + H2O + NAD+ -> (R)-Glycerate + 2 H+ + NADH in the cytosol. D-Glyceraldehyde dehydrogenase (EC 1.2.1.3), encoded by WP_013901639.1.
Subsystem: Glycerolipid metabolism

- Hydrogen peroxide + Methanol -> Formaldehyde + 2 H2O in the cytosol. Peroxidase (multiple substrates) (EC 1.11.1.7), encoded by WP_013899717.1.
- Formaldehyde + H2O + NAD+ -> Formate + 2 H+ + NADH in the cytosol. Aldehyde dehydrogenase  formaldehyde  NAD (EC 1.2.1.46), encoded by WP_013899548.1 or WP_013901639.1.
Subsystem: Redox Metabolism

- Adenosine 5'-phosphosulfate + Reduced thioredoxin -> AMP + 2 H+ + Sulfite + Oxidized thioredoxin in the cytosol. Adenosine 5'-phosphosulfate reductase; (EC 1.8.4.10), encoded by WP_013901592.1.
Subsystem: Sulfur metabolism

- Betaine aldehyde + H2O + NAD+ -> Glycine betaine + 2 H+ + NADH in the cytosol. Betaine-aldehyde dehydrogenase (EC 1.2.1.8), encoded by WP_013903099.1.
- L-Serine -> H+ + Pyruvate + Ammonia in the cytosol. SER AL (EC 4.3.1.19), encoded by WP_013902874.1.
Subsystem: Glycine, serine and threonine metabolism

- H2O + Cellobiose -> 2 D-Glucose in the cytosol. Beta-glucosidase (EC 3.2.1.74), encoded by WP_013899933.1.
- H2O + Maltose -> 2 D-Glucose in the cytosol. Alpha glucosidase (EC 3.2.1.20), no gene assigned.
Subsystem: Starch and sucrose metabolism

- 2 H2O + Cellulose (n=6 repeating units) -> 3 Cellobiose in the cytosol. Celluase, no gene assigned.
Subsystem: Cellulose Metabolism

- Choline + NAD+ -> Betaine aldehyde + H+ + NADH in the cytosol. Choline dehydrogenase (EC 1.1.1.1), encoded by WP_013899600.1.
- L-Alanine + Reduced glutathione -> Cys-Gly + 5 L Glutamyl L alanine in the cytosol. G glutamyltransferase (EC 2.3.2.2), encoded by WP_013899765.1 and WP_013901353.1.
Subsystem: Other Amino Acid Metabolism

- CMP + CTP <-> 2 CDP in the cytosol. Adenylate kinase, encoded by WP_013901523.1.
- CTP + DCMP <-> CDP + DCDP in the cytosol. Adenylate kinase, encoded by WP_013901523.1.
Subsystem: Nucleotides

- CTP + H+ + H2O -> Ammonium + UTP in the cytosol. DCTP deaminase (EC 3.5.4.13), encoded by WP_013902553.1.
Subsystem: Pyrimidine metabolism

- 2-Dehydro-3-deoxy-D-gluconate [extracellular space] + H+ [extracellular space] <-> 2-Dehydro-3-deoxy-D-gluconate [cytosol] + H+ [cytosol]. 2-dehydro-3-deoxy-D-gluconate transport via proton symport, reversible, no gene assigned.
- H+ [extracellular space] + D-Sorbitol [extracellular space] -> H+ [cytosol] + D-Sorbitol [cytosol]. D sorbitol transport in via proton symport, no gene assigned.
Subsystem: Secondary transporters

- ATP + Deoxyguanosine -> ADP + DGMP + H+ in the cytosol. Deoxyguanosine kinase (EC 2.7.1.113, 2.7.1.145, 2.7.1.74), no gene assigned.
- Guanosine + H2O -> Guanine + D-Ribose in the cytosol. Gnnuc (EC 3.2.2.8), no gene assigned.
Subsystem: Purine metabolism

- GTP + 3 H2O -> Formate + 2 H+ + Diphosphate + 2 5 Diamino 6 hydroxy 4 5 phosphoribosylamino pyrimidine in the cytosol. GTP cyclohydrolase II, encoded by WP_013901450.1 or WP_041676246.1.
- H+ + H2O + 2 5 Diamino 6 hydroxy 4 5 phosphoribosylamino pyrimidine -> 5-Amino-6-(5'-phosphoribosylamino)uracil + Ammonium in the cytosol. Diaminohydroxyphosphoribosylaminopyrimidine deaminase, encoded by WP_041675193.1.
Subsystem: Riboflavin metabolism

- ATP + 9 CoA + 7 FAD + 8 H2O + 8 NAD+ + Octadecenoate (n-C18:1) -> 9 Acetyl-CoA + AMP + 7 FADH2 + 8 H+ + 8 NADH + Diphosphate in the cytosol. FAO10, no gene assigned.
- H2O + Phosphatidylethanolamine (dioctadecanoyl, n-C18:0) -> 2-Acyl-sn-glycero-3-phosphoethanolamine (n-C18:0) + H+ + Octadecanoate (n-C18:0) in the cytosol. PLIPA1E180 (EC 3.1.1.32), no gene assigned.
Subsystem: Fatty Acid Metabolism

- Formate + NAD+ -> CO2 + NADH in the cytosol. Formate dehydrogenase (EC 1.2.1.2), encoded by WP_049871217.1 and WP_049871313.1.
Subsystem: Methane metabolism

- CO2 + H+ + Ferredoxin (reduced form 4:2) -> Formate + Ferredoxin (oxidized form 4:2) in the cytosol. Formate Dehydrogenase(Ferredoxin dependent), encoded by WP_013902400.1.
Subsystem: Wood Ljungadhl Pathway

- O2 + Flavin mononucleotide reduced + Hexanesulfonate -> FMN + H+ + H2O + Sulfite + Hexanal in the cytosol. FMN dependent monooxygenase  hexanesulfonate, no gene assigned.
- O2 + Taurine + Flavin mononucleotide reduced -> FMN + H+ + H2O + Sulfite + Aminoacetaldehyde in the cytosol. FMN dependent monooxygenase  taurine, no gene assigned.
Subsystem: Phosphate and sulfur

- H+ + NADP+ + 2 Reduced ferredoxin <-> NADPH + 2 Oxidized ferredoxin in the cytosol. Ferredoxin---NADP+ reductase (EC 1.18.1.2), no gene assigned.
- H+ + NADPH + 0.5 O2 -> H2O + NADP+ in the cytosol. Mehler reaction (EC 1.6.3.2), encoded by WP_013899409.1.
Subsystem: Photosynthesis

- 5 L Glutamyl L alanine -> L-Alanine + 5-Oxoproline in the cytosol. GGLUCT2, no gene assigned.
Subsystem: Membrane Metabolism

- 3 H2O + Beta-1,3/1,4-glucan (Barley, n=4, Glc beta1->3,4 Glc) -> 4 D-Glucose in the cytosol. Glucan hydrolysis by beta-1,4- and beta-1,3 glucosidase, encoded by WP_013899933.1.
- 5 H2O + Beta-1,3/1,4-glucan (Barley, n=6, Glc beta1->3,4 Glc) -> 6 D-Glucose in the cytosol. Glucan hydrolysis by beta-1,4- and beta-1,3 glucosidase, encoded by WP_013899933.1.
Subsystem: Glucan Metabolism

- Glycolate + O2 -> Glyoxylate + Hydrogen peroxide in the cytosol. Glycolate oxidase (EC 1.1.3.15), encoded by WP_013900948.1 or (WP_013899449.1 and WP_013899450.1 and WP_041675762.1).
- Glyoxylate + H2O + NAD+ -> 2 H+ + NADH + Oxalate in the cytosol. Glyoxylate oxidase, encoded by WP_013901639.1.
Subsystem: Glyoxylate and dicarboxylate metabolism

- Glyoxylate + H+ + NADH -> Glycolate + NAD+ in the cytosol. Glycolate dehydrogenase (NAD) (EC 1.1.1.79), encoded by WP_013899903.1 or WP_013899977.1 or WP_013902365.1.
- Glyoxylate + H+ + NADPH -> Glycolate + NADP+ in the cytosol. Glycolate dehydrogenase (NADP) (EC 1.1.1.79), encoded by WP_013899977.1 or WP_013902365.1.
Subsystem: Glyoxylate Metabolism

- (R)-S-Lactoylglutathione <-> Reduced glutathione + Methylglyoxal in the cytosol. Glyoxalase I; Ni-dependent (EC 4.4.1.5), encoded by WP_041675097.1.
Subsystem: Calvin cycle/Pentose phosphate pathway

- 2 Reduced glutathione + Hydrogen peroxide -> Oxidized glutathione + 2 H2O in the cytosol. Glutathione peridoxase (EC 1.11.1.9), encoded by WP_013899455.1 or WP_013903059.1.
- ATP + 2 H2O + 5-Oxoproline -> ADP + L-Glutamate + H+ + Phosphate in the cytosol. 5-Oxoproline amidohydrolase (ATP-hydrolysing) (ir) (EC 3.5.2.9), encoded by WP_013900675.1.
Subsystem: Glutathione metabolism

- Hydroxymethylglutaryl CoA -> Acetoacetate + Acetyl-CoA in the cytosol. Hydroxymethylglutaryl-CoA lyase (EC 4.1.3.4), encoded by WP_013899978.1 or WP_013900746.1.
Subsystem: Terpenoid backbone biosynthesis

- Isocitrate + NAD+ <-> 2-Oxoglutarate + CO2 + NADH in the cytosol. Isocitrate dehydrogenase (NAD) (EC 1.1.1.41), encoded by WP_013900914.1.
Subsystem: Citrate cycle (TCA cycle)

- Potassium [cytosol] + H+ [extracellular space] -> H+ [cytosol] + Potassium [extracellular space]. Potassium transport out via proton antiport, encoded by WP_013899924.1 or WP_013899926.1.
Subsystem: Channel-type facilitator

- H2O + Laminaribiose -> 2 D-Glucose in the cytosol. Laminaribiase, encoded by WP_013899933.1.
Subsystem: Laminarine Metabolism

- H+ + H2O + 5-Methylcytosine <-> Ammonium + Thymine in the cytosol. 5-Methylcytosine aminohydrolase (EC 3.5.4.1), encoded by WP_081466254.1.
Subsystem: Nucleotide Metabolism

- D-Glucose 6-phosphate -> 1D-myo-Inositol 1-phosphate in the cytosol. Myo Inositol 1 phosphate synthase (EC 5.5.1.4), encoded by WP_013900928.1 or WP_041675460.1.
Subsystem: Inositol phosphate metabolism

- CoA + NAD+ + Propanal <-> H+ + NADH + Propanoyl-CoA in the cytosol. Methylmalonate-semialdehyde dehydrogenase (propanol) (EC 1.2.1.87), encoded by WP_013899601.1.
Subsystem: 1 2 Propanediol Catabolism

- CoA + Malonate semialdehyde + NAD+ -> Acetyl-CoA + CO2 + NADH in the cytosol. Methylmalonate-semialdehyde dehydrogenase (malonic semialdehyde) (EC 1.2.1.27), encoded by WP_013899601.1.
Subsystem: Inositol Metabolism

- 3 H+ [cytosol] + NADH [cytosol] + Ubiquinone [cytosol] -> NAD+ [cytosol] + 2 H+ [extracellular space] + Ubiquinol [cytosol]. NADH dehydrogenase, encoded by WP_013901971.1 or WP_013902401.1.
Subsystem: Energy Metabolism

- H+ + Ammonia <-> Ammonium in the cytosol. Ammomnium proton dissociation, spontaneous (no gene).
Subsystem: Other

- ATP + H2O -> ADP + H+ + Phosphate in the cytosol. Nucleoside-triphosphatase (ATP) (EC 3.6.4.9), encoded by WP_013900534.1 or WP_013901086.1 or WP_013901838.1.
- ATP + H2O -> ADP + H+ + Phosphate in the cytosol. ATP maintenance requirement (EC 3.6.1.15, 3.6.1.3, 3.6.1.5), spontaneous (no gene).
Subsystem: Biomass and maintenance functions

- N2-Acetyl-L-ornithine + L-Glutamate <-> N-Acetyl-L-glutamate + Ornithine in the cytosol. Ornithine transacetylase (EC 2.3.1.35), encoded by WP_013900170.1 or WP_013900333.1.
Subsystem: Amino Acid Metabolism

- H+ + Pyruvate + Lipoamide -> CO2 + S-Acetyldihydrolipoamide in the cytosol. Pyruvate dehydrogenase (lipoamide) (EC 1.2.4.1), encoded by WP_013901190.1.
- CoA + S-Acetyldihydrolipoamide <-> Acetyl-CoA + Dihydrolipoamide in the cytosol. Pyruvate dehydrogenase (dihydrolipoamide) reversible (EC 2.3.1.12), encoded by WP_013901191.1.
Subsystem: Gluconeogenesis

- ATP + Diphosphate -> ADP + Inorganic triphosphate in the cytosol. Polyphosphate kinase, encoded by WP_041675456.1.
Subsystem: Respiration

- O2 + Pyridoxine -> Hydrogen peroxide + Pyridoxal in the cytosol. Pyridoxine oxidase (EC 1.4.3.5), encoded by WP_013900436.1 or WP_013901062.1.
Subsystem: Vitamin B6 metabolism

- 2 Hydrogen peroxide + Pyridoxamine -> 2 H2O + Ammonium + 0.5 O2 + Pyridoxal in the cytosol. Pyridoxal oxidase (EC 1.4.3.5), encoded by WP_013900436.1.
Subsystem: Pyridoxine Metabolism

- H+ [extracellular space] + Ribitol [extracellular space] -> H+ [cytosol] + Ribitol [cytosol]. Ribitol transport in via proton symporter, no gene assigned.
- NAD+ + Ribitol <-> H+ + NADH + D-Ribulose in the cytosol. Ribitol dehydrogenase (EC 1.1.1.56), encoded by WP_013902479.1.
Subsystem: Pentose and glucuronate interconversions

- Phosphoenolpyruvate [cytosol] + D-Sorbitol [extracellular space] -> Pyruvate [cytosol] + D-Sorbitol 6-phosphate [cytosol]. D-sorbitol transport via PEP:Pyr PTS, no gene assigned.
Subsystem: PEP-dependent transporter

- Pyruvate + L-Serine <-> L-Alanine + Hydroxypyruvate in the cytosol. Serine-pyruvate aminotransferase (EC 2.6.1.51), encoded by WP_013902071.1 or WP_041675210.1.
Subsystem: Alanine, aspartate and glutamate metabolism

- H+ + NADPH + Succinyl-CoA <-> CoA + NADP+ + Succinic semialdehyde in the cytosol. Succinyl-coA reductase (NADPH) (EC 1.2.1.76), encoded by WP_013900461.1.
Subsystem: Oxidoreduction of electron transfer metabolites

- ATP [cytosol] + H2O [cytosol] + Succinate [extracellular space] -> ADP [cytosol] + H+ [cytosol] + Phosphate [cytosol] + Succinate [cytosol]. Succinate transport via ABC system, encoded by WP_013900795.1.
Subsystem: SUCC transport

- DTDP-L-rhamnose + NADP+ <-> DTDP-4-dehydro-6-deoxy-L-mannose + H+ + NADPH in the cytosol. DTDP-4-dehydrorhamnose reductase (EC 1.1.1.133), encoded by WP_013899814.1.
Subsystem: Lipopolysaccharide biosynthesis

- Hydrogen peroxide + Reduced thioredoxin -> 2 H2O + Oxidized thioredoxin in the cytosol. Hydrogen peroxide reductase (thioredoxin) (EC 1.11.1.16), encoded by (WP_013901672.1 and WP_013901737.1) or (WP_013901737.1 and WP_013903020.1) or (WP_013901749.1 and WP_013902412.1).
Subsystem: Cofactor and Prosthetic Group Metabolism

- ATP [cytosol] + H2O [cytosol] + L-Threonine [extracellular space] -> ADP [cytosol] + H+ [cytosol] + Phosphate [cytosol] + L-Threonine [cytosol]. L-threonine transport via ABC system, encoded by WP_013900075.1 and WP_013901564.1 and WP_013902500.1 and WP_013902501.1 and WP_013902503.1.
Subsystem: ATP-driven transport

- 2-Oxoglutarate + L-Tryptophan <-> L-Glutamate + Indolepyruvate in the cytosol. Tryptophan transaminase (EC 2.6.1.27), encoded by WP_013899848.1 or WP_013899851.1 or WP_013901983.1 or WP_013902677.1.
Subsystem: Tryptophan metabolism

- 2 H+ + H2O + Urea -> CO2 + 2 Ammonium in the cytosol. Urease (EC 3.5.1.5), encoded by (WP_013902626.1 and WP_013902628.1 and WP_013902629.1) or (WP_013902615.1 and WP_013902626.1 and WP_013902628.1 and WP_013902629.1 and WP_013902630.1 and WP_013902631.1 and WP_041675686.1).
Subsystem: UREA CYCLE

- ATP [cytosol] + H2O [cytosol] + Urea [periplasm] -> ADP [cytosol] + H+ [cytosol] + Phosphate [cytosol] + Urea [cytosol]. Urea transport via ABC system (periplasm), encoded by WP_013900074.1 and WP_013902617.1 and WP_013902618.1 and WP_013902621.1 and WP_041675682.1.
Subsystem: Transport, ABC system